AGORA2 Veillonellaceae nov ERR2221308: NAD metabolism
Organism: Veillonellaceae nov ERR2221308
15 reactions and 10 genes.

- L-aspartate + H2O + O2 → Hydrogen peroxide + Ammonium + Oxaloacetate in the cytosol. L-aspartate oxidase (EC 1.4.3.16), encoded by ERR2221308.contigs.RAST.CDS.1061.
- L-aspartate + Fumarate → H+ + Iminoaspartate + Succinate in the cytosol. L-aspartate oxidase (EC 1.4.3.16), no gene assigned.
- Dihydroxyacetone phosphate + Iminoaspartate → 2 H2O + phosphate + quinolinate(2-) in the cytosol. quinolinate synthase (EC 4.1.99.-), encoded by ERR2221308.contigs.RAST.CDS.1060.
- 2 H+ + 5-Phospho-alpha-D-ribose 1-diphosphate + quinolinate(2-) → CO2 + Nicotinate D-ribonucleotide + Diphosphate in the cytosol. Nicotinate-Nucleotide Diphosphorylase (Carboxylating) (EC 2.4.2.19), encoded by ERR2221308.contigs.RAST.CDS.1062.
- ATP + H+ + Nicotinate D-ribonucleotide → Deamino-NAD+ + Diphosphate in the cytosol. Nicotinate-Nucleotide Adenylyltransferase (EC 2.7.7.1, 2.7.7.18), encoded by ERR2221308.contigs.RAST.CDS.720.
- ATP + Deamino-NAD+ + Ammonium → AMP + H+ + NAD+ + Diphosphate in the cytosol. NAD synthase (nh3) (EC 6.3.1.5, 6.3.5.1), encoded by ERR2221308.contigs.RAST.CDS.1183.
- ATP + Deamino-NAD+ + L-glutamine + H2O → AMP + L-glutamate + H+ + NAD+ + Diphosphate in the cytosol. NAD Synthase (Glutamine-Hydrolysing) (EC 6.3.5.1), encoded by ERR2221308.contigs.RAST.CDS.1183.
- 5,6-Dimethylbenzimidazole + Nicotinate D-ribonucleotide → N1-(5-Phospho-alpha-D-ribosyl)-5,6-dimethylbenzimidazole + H+ + Nicotinate in the cytosol. Nicotinate-nucleotide dimethylbenzimidazole phosphoribosyltransferase (EC 2.4.2.21), encoded by ERR2221308.contigs.RAST.CDS.2461.
- H+ + Nicotinate + 5-Phospho-alpha-D-ribose 1-diphosphate → Nicotinate D-ribonucleotide + Diphosphate in the cytosol. NAPRTase (EC 2.4.2.11), encoded by ERR2221308.contigs.RAST.CDS.812.
- H+ + Nicotinate + alpha-D-Ribose 1-phosphate ⇌ Nicotinate D-ribonucleoside + phosphate in the cytosol. nucleotide phosphatase (EC 2.4.2.1), encoded by ERR2221308.contigs.RAST.CDS.676.
- L-aspartate + O2 → Hydrogen peroxide + H+ + Iminoaspartate in the cytosol. L-aspartate oxidase (EC 1.4.3.16), encoded by ERR2221308.contigs.RAST.CDS.1061.
- ATP + NAD+ → ADP + H+ + NADP+ in the cytosol. NAD Kinase (EC 2.7.1.23), encoded by ERR2221308.contigs.RAST.CDS.1567.
- dTTP + NAD+ → dTDP + H+ + NADP+ in the cytosol. NAD kinase (dTTP) (EC 2.7.1.23), encoded by ERR2221308.contigs.RAST.CDS.1567.
- phosphate + N-Ribosylnicotinamide ⇌ H+ + Nicotinamide + alpha-D-Ribose 1-phosphate in the cytosol. Purine-Nucleoside Phosphorylase (EC 2.4.2.-, 2.4.2.1), encoded by ERR2221308.contigs.RAST.CDS.676.
- H2O + Nicotinamide → Nicotinate + Ammonium in the cytosol. nicotinamidase (EC 3.5.1.19), encoded by ERR2221308.contigs.RAST.CDS.60.

Genes: ERR2221308.contigs.RAST.CDS.1061, ERR2221308.contigs.RAST.CDS.1567, ERR2221308.contigs.RAST.CDS.1183, ERR2221308.contigs.RAST.CDS.812, ERR2221308.contigs.RAST.CDS.60, ERR2221308.contigs.RAST.CDS.720, ERR2221308.contigs.RAST.CDS.2461, ERR2221308.contigs.RAST.CDS.1062, ERR2221308.contigs.RAST.CDS.676, ERR2221308.contigs.RAST.CDS.1060